One subsystem of Generated from BioCyc Pathway/Genome Database (SystemsBioinformatics/pub-data), a genome-scale metabolic model of Lactiplantibacillus plantarum WCFS1: 3 reactions and 3 genes.

- AMP + ATP <-> 2 ADP in the CCO-CYTOSOL. ATP:AMP phosphotransferase (EC 2.7.4.3), encoded by lp_1058. BIOCYC: ADENYL-KIN-RXN
- IMP + GTP + L-aspartate -> adenylo-succinate + GDP + phosphate + 2 H+ in the CCO-CYTOSOL. IMP:L-aspartate ligase (GDP-forming) (EC 6.3.4.4), encoded by lp_3270. BIOCYC: ADENYLOSUCCINATE-SYNTHASE-RXN
- adenylo-succinate -> fumarate + AMP in the CCO-CYTOSOL. N6-(1,2-Dicarboxyethyl)AMP AMP-lyase (EC 4.3.2.2), encoded by lp_3269. BIOCYC: AMPSYN-RXN

Subsystem: PWY-7219, PWY-7229, PWY-6126